# Cardiolipin Biosynthesis CL(18:2(9Z,12Z)/16:0/18:0/18:0) (SMP0216869)

Organism: Homo sapiens
Category: Metabolic

## Description
Cardiolipin (CL) is an important component of the inner mitochondrial membrane where it constitutes about 20% of the total lipid composition. It is essential for the optimal function of numerous enzymes that are involved in mitochondrial energy metabolism (Wikipedia). Cardiolipin biosynthesis occurs mainly in the mitochondria, but there also exists an alternative synthesis route for CDP-diacylglycerol that takes place in the endoplasmic reticulum. This second route may supplement this pathway. All membrane-localized enzymes are coloured dark green in the image. First, dihydroxyacetone phosphate (or glycerone phosphate) from glycolysis is used by the cytosolic enzyme glycerol-3-phosphate dehydrogenase [NAD(+)] to synthesize sn-glycerol 3-phosphate. Second, the mitochondrial outer membrane enzyme glycerol-3-phosphate acyltransferase esterifies an acyl-group to the sn-1 position of sn-glycerol 3-phosphate to form 1-acyl-sn-glycerol 3-phosphate (lysophosphatidic acid or LPA). Third, the enzyme 1-acyl-sn-glycerol-3-phosphate acyltransferase converts LPA into phosphatidic acid (PA or 1,2-diacyl-sn-glycerol 3-phosphate) by esterifying an acyl-group to the sn-2 position of the glycerol backbone. PA is then transferred to the inner mitochondrial membrane to continue cardiolipin synthesis. Fourth, magnesium-dependent phosphatidate cytidylyltransferase catalyzes the conversion of PA into CDP-diacylglycerol. Fifth, CDP-diacylglycerol--glycerol-3-phosphate 3-phosphatidyltransferase synthesizes phosphatidylglycerophosphate (PGP). Sixth, phosphatidylglycerophosphatase and protein-tyrosine phosphatase dephosphorylates PGP to form phosphatidylglycerol (PG). Last, cardiolipin synthase catalyzes the synthesis of cardiolipin by transferring a phosphatidyl group from a second CDP-diacylglycerol to PG. It requires a divalent metal cation cofactor.

## References
PMID 16678169, PMID 21173190, PMID 22409430, PMID 18238778, PMID 24549054, PMID 7772607, PMID 14702039, PMID 17974005